P1_H3 (Mvgnu/glyclact): Alternate Carbon and Nitrogen source, Amines and Polyamines Metabolism
Organism: an organism or community that the file does not name
9 reactions and 3 genes.
The model file names no subsystems; reactions are grouped by the subsystem or pathway that their identifiers have in BiGG, VMH, KEGG or MetaCyc, so a group may be only a fragment of its pathway.

reaction | equation | compartment | EC | gene rule | PMID
CHOLINE-SULFATASE-RXN | Choline sulfate + H2O → Choline + H+ + Sulfate | cytosol | 3.1.6.6 | - | -
Carnitine 3 dehydrogenase | L-Carnitine + NAD+ → 3 dehydrocarnitine + H+ + NADH | cytosol | - | - | -
3 oxoacid CoA transferase  Succinyl CoA dehydrocarnitine | 3 dehydrocarnitine + Succinyl-CoA → 3 dehydrocarnitine coenzyme A + Succinate | cytosol | - | - | -
Glycine betaine CoA C acetyltransferase | CoA + 3 dehydrocarnitine coenzyme A ⇌ Acetyl-CoA + Glycine betaine coenzyme A | cytosol | - | PNJCJDOM_05259 | -
Glycine betaine CoA thioesterase | Glycine betaine coenzyme A + H2O → CoA + Glycine betaine + H+ | cytosol | - | - | -
Glycine betaine demethylase | Glycine betaine + H2O + O2 → N,N-Dimethylglycine + Formaldehyde + Hydrogen peroxide | cytosol | - | - | -
Dimethylglycine dehydrogenase | N,N-Dimethylglycine + H2O + NAD+ ⇌ Formaldehyde + H+ + NADH + Sarcosine | cytosol | - | - | -
Sarcosine oxidase  tetrahydrofolate dependent | O2 + Sarcosine + 5,6,7,8-Tetrahydrofolate → Glycine + Hydrogen peroxide + 5,10-Methylenetetrahydrofolate | cytosol | - | PNJCJDOM_00640 | -
Putrescine Transaminase  pyruvate | Putrescine + Pyruvate → 4-Aminobutanal + L-Alanine | cytosol | - | PNJCJDOM_03371 | -

Genes: PNJCJDOM_05259, PNJCJDOM_03371, PNJCJDOM_00640